Glycine, serine and threonine metabolism in Rickettsia bellii (strain OSU 85-389)
Subsystem of Path2Models BMID000000140348, a genome-scale metabolic model of Rickettsia bellii (strain OSU 85-389). It holds 14 reactions and 14 genes.
The model assigns no subsystems; reactions are grouped by the KEGG pathway of their KEGG reaction, so a group may be only a fragment of its pathway. Arrows are two-way because the pipeline did not curate directions.

1. ATP:L-aspartate 4-phosphotransferase, EC 2.7.2.4
   ATP + L-aspartate(1-) <-> 4-phosphonato-L-aspartic acid(2-) + ADP  (intracellular)
   Genes: A1I_07820 or MetaCyc_GH75_1484_MONOMER

2. L-Aspartate-4-semialdehyde:NADP+ oxidoreductase (phosphorylating), EC 1.2.1.11
   H(+) + 4-phosphonato-L-aspartic acid(2-) + NADPH <-> L-aspartate 4-semialdehyde + NADP(+) + phosphate  (intracellular)
   Genes: A1I_05230 or MetaCyc_GH75_982_MONOMER

3. L-homoserine:NADP+ oxidoreductase, EC 1.1.1.3
   H(+) + L-aspartate 4-semialdehyde + NADPH <-> L-homoserine zwitterion + NADP(+)  (intracellular)

4. L-threonine ammonia-lyase (2-oxobutanoate-forming), EC 4.3.1.19
   NH4(+) + 2-oxobutanoate <-> L-threonine zwitterion  (intracellular)
   Genes: A1I_05120 or MetaCyc_GH75_964_MONOMER or MetaCyc_GH75_962_MONOMER

5. L-threonine:NAD+ oxidoreductase, EC 1.1.1.103
   2 H(+) + NADH(2-) + L-2-amino-3-oxobutanoate <-> L-threonine zwitterion + NAD(+)  (intracellular)

6. dihydrolipoylprotein:NAD+ oxidoreductase, EC 1.8.1.4
   H(+) + NADH(2-) + lipoylprotein <-> dihydrolipoylprotein + NAD(+)  (intracellular)
   Genes: A1I_03305 or A1I_07480

7. S-aminomethyldihydrolipoylprotein:(6S)-tetrahydrofolate aminomethyltransferase (ammonia-forming), EC 2.1.2.10
   NH4(+) + dihydrolipoylprotein + (6R)-5,10-methylenetetrahydrofolate <-> (6S)-5,6,7,8-tetrahydrofolate + S(8)-aminomethyldihydrolipoylprotein  (intracellular)
   Genes: A1I_00320

8. 5,10-Methylenetetrahydrofolate:glycine hydroxymethyltransferase, EC 2.1.2.1
   (6R)-5,10-methylenetetrahydrofolate + H2O + glycine <-> L-serine + (6S)-5,6,7,8-tetrahydrofolate  (intracellular)
   Genes: A1I_00320 or MetaCyc_GH75_59_MONOMER

9. L-serine ammonia-lyase, EC 4.2.1.13, 4.3.1.15, 4.3.1.17, 4.3.1.19
   NH4(+) + pyruvate <-> L-serine  (intracellular)
   Genes: A1I_05120

10. CDP-diacylglycerol:L-serine 3-phosphatidyltransferase, EC 2.7.8.8
   H(+) + CMP + 3-sn-phosphatidyl-L-serine <-> a CDP-diacylglycerol + L-serine  (intracellular)
   Genes: A1I_03815 or MetaCyc_GH75_718_MONOMER

11. L-Serine:glyoxylate aminotransferase, EC 2.6.1.45
   L-serine + glyoxylate <-> glycine + 3-hydroxypyruvate  (intracellular)
   Genes: A1I_00320

12. succinyl-CoA:glycine C-succinyltransferase (decarboxylating), EC 2.3.1.37
   H(+) + glycine + succinyl-CoA(5-) <-> CoA + CO(2) + 5-aminolevulinate  (intracellular)
   Genes: A1I_04395

13. 2-Phospho-D-glycerate 2,3-phosphomutase, EC 5.4.2.1, 5.4.2.4
   3-phospho-D-glycerate <-> 2-phospho-D-glycerate  (intracellular)

14. aminoacetone:oxygen oxidoreductase(deaminating), EC 1.4.3.21, 1.4.3.4
   NH4(+) + hydrogen peroxide + methylglyoxal <-> ammonioacetone + H2O + dioxygen  (intracellular)

Genes: A1I_07820, MetaCyc_GH75_1484_MONOMER, A1I_00320, MetaCyc_GH75_59_MONOMER, A1I_05120, MetaCyc_GH75_964_MONOMER, MetaCyc_GH75_962_MONOMER, A1I_05230, MetaCyc_GH75_982_MONOMER, A1I_04395, A1I_03305, A1I_07480, A1I_03815, MetaCyc_GH75_718_MONOMER